NT5052 (franciscozorrilla/melanie_screen_GEMs): genome-scale metabolic model of an organism or community that the file does not name
File NT5052.xml in the GitHub repository franciscozorrilla/melanie_screen_GEMs.
Description: This model was built with CarveMe version 1.4.1

The model has 1692 reactions, 1162 metabolites and 700 genes. Metabolites by compartment: cytosol 778, periplasm 208, extracellular space 176.
The model file names no subsystems; reactions are grouped by the subsystem or pathway that their identifiers have in BiGG, VMH, KEGG or MetaCyc, so a group may be only a fragment of its pathway.

Subsystems (reactions, genes):
- Exchange and demand reactions: 172, 0
- Transport, Inner Membrane: 150, 53
- Glycerophospholipid metabolism: 135, 14
- Cell Envelope Biosynthesis: 117, 40
- Cofactor and Prosthetic Group Biosynthesis: 105, 90
- Nucleotide Salvage Pathway: 93, 46
- Transport: 83, 76
- Transport, Outer Membrane Porin: 83, 3
- Alternate Carbon Metabolism: 81, 82
- Lipopolysaccharide Biosynthesis / Recycling: 48, 25
- Transport, extracellular: 36, 19
- Murein Recycling: 28, 17
- Inorganic Ion Transport and Metabolism: 25, 23
- Tyrosine, Tryptophan, and Phenylalanine Metabolism: 24, 26
- Purine and Pyrimidine Biosynthesis: 23, 24
- Transport, Outer Membrane: 21, 14
- Oxidative Phosphorylation: 20, 26
- Membrane Lipid Metabolism: 19, 8
- Arginine and proline metabolism: 19, 15
- Glycolysis / Gluconeogenesis: 19, 31
- Methionine Metabolism: 17, 13
- Folate Metabolism: 17, 17
- Valine, leucine, and isoleucine metabolism: 15, 11
- Histidine metabolism: 15, 14
- Pentose phosphate pathway: 14, 14
- Murein Biosynthesis: 13, 6
- Fatty acid synthesis: 13, 5
- Reactions with no subsystem: 12, 11
- Nitrogen metabolism: 11, 8
- Pyruvate metabolism: 10, 15
- Glycine and Serine Metabolism: 10, 10
- Cysteine Metabolism: 9, 15
- Alanine and Aspartate Metabolism: 9, 13
- Threonine and Lysine Metabolism: 9, 9
- 4 hydroxyphenylacetate catabolism: 7, 2
- Citric Acid Cycle: 7, 10
- Amino Acid Metabolism: 7, 5
- Energy Metabolism: 7, 6
- Glutamate metabolism: 7, 11
- Mannan Metabolism: 6, 1
- Xylan Metabolism: 6, 5
- NAD Metabolism: 6, 6
- Methylglyoxal Metabolism: 5, 5
- Fatty Acid Metabolism: 5, 0
- Nucleotides and nucleic acids: 4, 1
- Lysine biosynthesis: 4, 2
- Nucleotide Metabolism: 4, 4
- Aromatic Compound degradation: 4, 0
- Pyrimidine metabolism: 4, 4
- Fructose and mannose metabolism: 4, 4
- Galactose metabolism: 4, 2
- Vitamins and Cofactor Biosynthesis: 4, 2
- Anaplerotic Reactions: 4, 5
- Aromatic Acid Breakdown: 3, 3
- Tyrosine metabolism: 3, 1
- Lipids: 3, 5
- Fatty Acid Degradation: 3, 2
- Starch metabolism: 3, 2
- Carbohydrates and related molecules: 3, 2
- ATP-driven transport: 3, 3
- Starch and sucrose metabolism: 3, 4
- Butanoate metabolism: 3, 3
- Fatty acid activation: 3, 2
- Sulfur metabolism: 3, 1
- Central Metabolism: 3, 4
- Glycine, serine and threonine metabolism: 3, 4
- Glycine, serine, alanine, and threonine metabolism: 3, 3
- Valine, leucine and isoleucine degradation: 3, 4
- TCA cycle: 3, 6
- Propanoate metabolism: 2, 2
- Nucleotides: 2, 3
- Glycerolipid metabolism: 2, 2
- Folate biosynthesis: 2, 2
- Riboflavin metabolism: 2, 3
- Respiratory chain: 2, 4
- Glucan Metabolism: 2, 3
- Glyoxylate Metabolism: 2, 2
- Nitrite metabolism: 2, 2
- Amino acids and related molecules: 2, 2
- Laminarine Metabolism: 2, 3
- Oxidoreduction of electron transfer metabolites: 2, 1
- Biomass and maintenance functions: 2, 4
- Gluconeogenesis: 2, 1
- Respiration: 2, 1
- Pentose and glucuronate interconversions: 2, 1
- Alternate Carbon, Butanediol Metabolism: 1, 1
- Coenzymes and prosthetic groups: 1, 1
- Purine metabolism (De novo): 1, 1
- IMP Biosynthesis: 1, 1
- Tryptophan metabolism: 1, 0
- Purine metabolism: 1, 0
- Phenylalanine, tyrosine and tryptophan biosynthesis: 1, 2
- Alanine, aspartate and glutamate metabolism: 1, 1
- Alternate Carbon and Nitrogen source, Amines and Polyamines Metabolism: 1, 1
- Redox Metabolism: 1, 1
- UTP/CTP de novo Synthesis: 1, 0
- Pyrimidine catabolism: 1, 1
- Phosphate and sulfur: 1, 0
- Iron uptake and metabolism: 1, 2
- Membrane bioenergetics: 1, 1
- Photosynthesis: 1, 1
- One carbon pool by folate: 1, 2
- Putative Transporters: 1, 1
- Glycogen Metabolism: 1, 1
- Glyoxylate and dicarboxylate metabolism: 1, 0
- Calvin cycle/Pentose phosphate pathway: 1, 1
- Fatty acid elongation: 1, 4
- Anaplerotic Pathway: 1, 1
- Inositol phosphate metabolism: 1, 1
- Nicotinate and nicotinamide metabolism: 1, 1
- Nitrate Reduction Pathway: 1, 0
- Arabinogalactan biosynthesis: 1, 1
- ORN transport: 1, 3
- Vitamin B6 metabolism: 1, 1
- Pyridoxine Metabolism: 1, 1
- Raffinose Metabolism: 1, 1
- Alternate Carbon source: 1, 1
- Secondary transporters: 1, 1
- Glycogen and sucrose metabolism: 1, 1
- FUM transport: 1, 1
- Lipopolysaccharide biosynthesis: 1, 1
- Cofactor and Prosthetic Group Metabolism: 1, 4
- Aminosugar metabolism: 1, 1

Biomass reaction Biomass reaction: 0.000215957 10-Formyltetrahydrofolate + 0.497466 L-Alanine + 0.000215957 S-Adenosyl-L-methionine + 0.286451 L-Arginine + 0.233442 L-Asparagine + 0.233442 L-Aspartate + 52.4155 ATP + 0.00504062 Calcium + 0.00504062 Chloride + 0.000557809 Coenzyme A + 9.68419e-05 Co2+ + 0.129292 CTP + 0.000686609 Cu2+ + 0.0886878 L-Cysteine + 0.0253397 DATP + 0.0261638 DCTP + 0.0261638 DGTP + 0.0253397 DTTP + 0.000215957 Flavin adenine dinucleotide oxidized + 0.00650293 Fe2+ + 0.00756142 Fe3+ + 0.254849 L-Glutamine + 0.254849 L-Glutamate + 0.59329 Glycine + 0.208303 GTP + 47.0666 H2O + 0.0917461 L-Histidine + 0.281354 L-Isoleucine + 0.189029 Potassium + 0.436303 L-Leucine + 0.332324 L-Lysine + 0.148832 L-Methionine + 0.00840103 Magnesium + 0.000215957 5,10-Methylenetetrahydrofolate + 0.000669178 Mn2+ + 9.68419e-05 Menaquinol 8 + 0.00177318 Nicotinamide adenine dinucleotide + 0.000432883 Nicotinamide adenine dinucleotide phosphate + 0.179414 L-Phenylalanine + 0.214074 L-Proline + 0.000215957 Pyridoxal 5'-phosphate + 0.000215957 Riboflavin + 0.208977 L-Serine + 0.004201 Sulfate + 0.000215957 5,6,7,8-Tetrahydrofolate + 0.000215957 Thiamine diphosphate + 0.245675 L-Threonine + 0.0550478 L-Tryptophan + 0.133541 L-Tyrosine + 0.0968419 Undecaprenyl-diphospho-N-acetylmuramoyl-(N-acetylglucosamine)-L-ala-D-glu-meso-2,6-diaminopimeloyl-D-ala-D-ala + 0.139553 UTP + 0.409798 L-Valine + 0.000330231 Zinc => 52.2462 ADP + 52.2462 H+ + 52.242 Phosphate + 0.749462 Diphosphate